Organism: Saccharomyces cerevisiae
Category: Metabolite Pathway / Metabolic

## Description
The biosynthesis of cardiolipin (CL) begins in the endoplasmic reticulum. Glycerone phosphate interacts with an NADPH resulting in the release of NADP and glycerol 3-phosphate. Glycerol 3-phosphate reacts with glycerol-3-phosphate O-acyltransferase resulting in the release of 1-acyl-sn-glycerol 3-phosphate (lysophosphatidic acid or LysoPA). The resulting compound reacts with an acyl-CoA via lysophosphatidate acyltransferase, resulting in the release of a phosphatidic acid (PA or 1,2-diacyl-sn-glycerol 3-phosphate). Phosphatidic acid is transported to the mitochondrial outer membrane. Once in, it gets transported into the mitochondrial inner membrane. The phosphatidic acid reacts with cytidine triphosphate through a phosphatidate cytidyltransferase resulting in the release of a CDP-diacylglycerol (CDP-DG). The resulting compound reacts with a glycerol 3-phosphate through a CDP-diacylglycerol-glycerol-3-phosphate 3-phosphatidyltransferase resulting in the release of cytidine monophosphate and phosphatidylglycerophosphate (PGP). PGP reacts with phosphatidylglycerophosphatase GEP4 resulting in the release of phosphatidylglycerol (PG). PG reacts with a CDP-DG through a cardiolipin synthase resulting in the release of CL and cytidine monophosphate. Cardiolipin remodelling begins with the removal of an acyl chain to form 1-monolysocardiolipin (1-MLCL) via the lipase Cld1p. This is followed by the enzyme Taz1p transferring an acyl chain from a phospholipid (e.g. phosphatidylcholine) to reform cardiolipin.

## Reactions
1. Hydrogen Ion + Glycerone phosphate + NADPH => NADP + Glycerol 3-phosphate
2. (2E)-Hexadecenoyl-CoA + Glycerol 3-phosphate => Coenzyme A + 1-palmitoylglycerol 3-phosphate; catalyst: Glycerol-3-phosphate O-acyltransferase (GPT2, SCT1)
3. Palmityl-CoA + 1-palmitoylglycerol 3-phosphate => Coenzyme A + PA(10:0/18:0); catalyst: oleoyl-CoA: lysophosphatidate acyltransferase (LOA1, ALE1, TGL4, SLC1, TGL5)
4. Transport: PA(10:0/18:0) [Mitochondrial Outer Membrane] => PA(10:0/18:0) [Inner Membrane]; transporter: Ups1/Mdm35p heterodimer (UPS1, MDM35)
5. Transport: PA(10:0/18:0) [Endoplasmic Reticulum] => PA(10:0/18:0) [Mitochondrial Outer Membrane]; transporter: ERMES COMPLEX (MMM1, MDM12, MDM10, MDM34)
6. Cytidine triphosphate + Hydrogen Ion + PA(10:0/18:0) => CDP-DG(10:0/18:0) + Pyrophosphate; catalyst: Phosphatidate cytidylyltransferase (CDS1, TAM41); EC 2.7.7.41
7. CDP-DG(10:0/18:0) + Glycerol 3-phosphate => Cytidine monophosphate + PGP(16:0/16:0) + Hydrogen Ion; catalyst: CDP-diacylglycerol--glycerol-3-phosphate 3-phosphatidyltransferase (PGS1); EC 2.7.8.5
8. Water + PGP(16:0/16:0) => PG(16:0/16:0) + Phosphate; catalyst: Phosphatidylglycerophosphatase GEP4, mitochondrial (GEP4); EC 3.1.3.27
9. PG(16:0/16:0) + CDP-DG(20:0/20:1(13Z)) => Cytidine monophosphate + Hydrogen Ion + CL(10:0/18:0/20:0/20:1(13Z)); catalyst: Cardiolipin synthase (CMP-forming) (CRD1); EC 2.7.8.41
10. CL(10:0/18:0/20:0/20:1(13Z)) => CL(10:0/18:0/20:0/20:1(13Z)) (the change is not specified)
11. CL(10:0/18:0/20:0/20:1(13Z)) => 1-MLCL(0:0/10:0/18:0/20:0); catalyst: lipase Cldp1 (CENPK1137D_3078)
12. 1-MLCL(0:0/10:0/18:0/20:0) => 2-MLCL(10:0/18:0/20:0/0:0)
13. 2-MLCL(10:0/18:0/20:0/0:0) => 2-MLCL(10:0/18:0/20:0/0:0) (the change is not specified)
14. 2-MLCL(10:0/18:0/20:0/0:0) => CL(10:0/18:0/20:0/20:1(13Z)); catalyst: transacylase Taz1p (CENPK1137D_1833)

## Proteins
Glycerol-3-phosphate O-acyltransferase 2 (GPT2, P36148); Glycerol-3-phosphate O-acyltransferase 1 (SCT1, P32784); acyl-CoA:lyso-phospholipid acyltransferase (ALE1, Q08548); Probable 1-acyl-sn-glycerol-3-phosphate acyltransferase (SLC1, P33333); Lipase 4 (TGL4, P36165); Lysophosphatidic acid:oleoyl-CoA acyltransferase 1 (LOA1, Q06508); Lipase 5 (TGL5, Q12043); CDP-diacylglycerol--glycerol-3-phosphate 3-phosphatidyltransferase (PGS1, P25578); Phosphatidate cytidylyltransferase, mitochondrial (TAM41, P53230); Phosphatidylglycerophosphatase GEP4, mitochondrial (GEP4, P38812); Protein UPS1, mitochondrial (UPS1, Q05776); Mitochondrial distribution and morphology protein 34 (MDM34, P53083); Phosphatidate cytidylyltransferase (CDS1, P38221); Mitochondrial distribution and morphology protein 35 (MDM35, O60200); Maintenance of mitochondrial morphology protein 1 (MMM1, P41800); Mitochondrial distribution and morphology protein 10 (MDM10, P18409); Mitochondrial distribution and morphology protein 12 (MDM12, Q92328); Cardiolipin synthase (CMP-forming) (CRD1, Q07560); lipase Cldp1 (CENPK1137D_3078, N1P9W4); transacylase Taz1p (CENPK1137D_1833, N1NWI7)

## Metabolites
(2E)-Hexadecenoyl-CoA; 1-MLCL(0:0/10:0/18:0/20:0); 1-palmitoylglycerol 3-phosphate; 2-MLCL(10:0/18:0/20:0/0:0); CDP-DG(10:0/18:0); CDP-DG(20:0/20:1(13Z)); CL(10:0/18:0/20:0/20:1(13Z)); Coenzyme A; Cytidine monophosphate; Cytidine triphosphate; Glycerol 3-phosphate; Glycerone phosphate; Hydrogen Ion; NADP; NADPH; PA(10:0/18:0); PG(16:0/16:0); PGP(16:0/16:0); Palmityl-CoA; Phosphate; Pyrophosphate; Water

## References
PMID 8196651, PMID 7961476, PMID 15210723, PMID 7476212, PMID 8789261, PMID 9169874, PMID 11544256, PMID 8196765, PMID 24374639, PMID 7608137, PMID 1332308, PMID 8972579, PMID 8203164

Pathway: Cardiolipin Biosynthesis CL(10:0/18:0/20:0/20:1(13Z)) (SMP0004862, PW005660)